One subsystem of 727.532 (emmamglass/ProbioticsAndWomensHealth), a genome-scale metabolic model of Haemophilus influenzae: 20 reactions and 3 genes.
The model file names no subsystems; reactions are grouped by the subsystem or pathway that their identifiers have in BiGG, VMH, KEGG or MetaCyc, so a group may be only a fragment of its pathway.
Gene identifiers with a prefix, such as hiw:NTHI477_01139, appear to be sequence matches in KEGG and can belong to other species.

1. glutathione-S-transferase, EC 2.5.1.18
   2,3-Epoxyaflatoxin B1 + GSH <-> Aflatoxin B1exo-8,9-epoxide-GSH  (cytosol)
   Genes: hiw:NTHI477_01139 or cmp:Cha6605_2176

2. 1,1-Dichloroethylene-Epoxide:Glutathione S-(Chloroepoxyethyl)Transferase [2-(S-Glutathionyl)Acetyl-Chloride-Forming], EC 2.5.1.18
   2,2-Dichlorooxirane + GSH <-> 2-(S-Glutathionyl)acetyl chloride + Cl- + H+  (cytosol)
   Genes: hiw:NTHI477_01139 or cmp:Cha6605_2176

3. Trichloroethene:Glutathione S-(1,2-Dichlorovinyl)Transferase, EC 2.5.1.18
   TCE + GSH <-> DCVG + H+ + Cl-  (cytosol)
   Genes: hiw:NTHI477_01139 or cmp:Cha6605_2176

4. 2-(S-Glutathionyl)Acetyl-Chloride:Glutathione 2-(S-Glutathionyl)Acetyltransferase, EC 2.5.1.18
   GSH + 2-(S-Glutathionyl)acetyl chloride <-> 2-(S-Glutathionyl)acetyl glutathione + H+ + Cl-  (cytosol)
   Genes: hiw:NTHI477_01139 or cmp:Cha6605_2176

5. Chloroacetyl-Chloride:Glutathione S-Chloroacetyltransferase, EC 2.5.1.18
   Chloroacetyl chloride + GSH <-> S-(2-Chloroacetyl)glutathione + H+ + Cl-  (cytosol)
   Genes: hiw:NTHI477_01139 or cmp:Cha6605_2176

6. 1-Nitro-5-Hydroxy-6-Glutathionyl-5,6-Dihydronaphthalene Glutathione-Lyase (Epoxide-Forming), EC 2.5.1.18
   1-Nitronaphthalene-5,6-oxide + GSH <-> 1-Nitro-5-hydroxy-6-glutathionyl-5,6-dihydronaphthalene  (cytosol)
   Genes: hiw:NTHI477_01139 or cmp:Cha6605_2176

7. 1-Nitro-7-Hydroxy-8-Glutathionyl-7,8-Dihydronaphthalene Glutathione-Lyase (Epoxide-Forming), EC 2.5.1.18
   1-Nitronaphthalene-7,8-oxide + GSH <-> 1-Nitro-7-hydroxy-8-glutathionyl-7,8-dihydronaphthalene  (cytosol)
   Genes: hiw:NTHI477_01139 or cmp:Cha6605_2176

8. 2,3-Dihydro-2-S-Glutathionyl-3-Hydroxy Bromobenzene Glutathione-Lyase (Epoxide-Forming), EC 2.5.1.18
   Bromobenzene-2,3-oxide + GSH <-> 2,3-Dihydro-2-S-glutathionyl-3-hydroxy bromobenzene  (cytosol)
   Genes: hiw:NTHI477_01139 or cmp:Cha6605_2176

9. 7,8-dihydro-7-hydroxy-8-S-glutathionyl-benzo[a]pyrene hydrolase, EC 2.5.1.18
   Benzo[a]pyrene-cis-7,8-dihydrodiol + GSH <-> 7,8-Dihydro-7-hydroxy-8-S-glutathionyl-benzo[a]pyrene + H2O  (cytosol)
   Genes: hiw:NTHI477_01139 or cmp:Cha6605_2176

10. (1S)-Hydroxy-(2S)-Glutathionyl-1,2-Dihydronaphthalene Glutathione-Lyase (Epoxide-Forming), EC 2.5.1.18
   (1S,2R)-Naphthalene epoxide + GSH <-> (1S)-Hydroxy-(2S)-glutathionyl-1,2-dihydronaphthalene  (cytosol)
   Genes: hiw:NTHI477_01139 or cmp:Cha6605_2176

11. S-(2,2-Dichloro-1-Hydroxy)Ethyl-Glutathione 2,2-Dichloroacetaldehyde-Lyase (Glutathione-Forming), EC 2.5.1.18
   2,2-Dichloroacetaldehyde + GSH <-> S-(2,2-Dichloro-1-hydroxy)ethyl glutathione  (cytosol)
   Genes: hiw:NTHI477_01139 or cmp:Cha6605_2176

12. 4,5-Dihydro-4-Hydroxy-5-S-Glutathionyl-Benzo[A]Pyrene Glutathione-Lyase (Epoxide-Forming), EC 2.5.1.18
   Benzo[a]pyrene-4,5-oxide + GSH <-> 4,5-Dihydro-4-hydroxy-5-S-glutathionyl-benzo[a]pyrene  (cytosol)
   Genes: hiw:NTHI477_01139 or cmp:Cha6605_2176

13. 2-Bromoacetaldehyde:Glutathione S-(Formylmethyl)Transferase, EC 2.5.1.18
   2-Bromoacetaldehyde + GSH <-> HBr + S-(Formylmethyl)glutathione + H+  (cytosol)
   Genes: hiw:NTHI477_01139 or cmp:Cha6605_2176

14. 1,2-Dibromoethane:Glutathione Ethylenetransferase, EC 2.5.1.18
   1,2-Dibromoethane + GSH <-> Glutathione episulfonium ion + H+ + 2 HBr  (cytosol)
   Genes: hiw:NTHI477_01139 or cmp:Cha6605_2176

15. (1R)-Glutathionyl-(2R)-Hydroxy-1,2-Dihydronaphthalene Glutathione-Lyase (Epoxide-Forming), EC 2.5.1.18
   GSH + (1S,2R)-Naphthalene epoxide <-> (1R)-Glutathionyl-(2R)-hydroxy-1,2-dihydronaphthalene  (cytosol)
   Genes: hiw:NTHI477_01139 or cmp:Cha6605_2176

16. 3,4-Dihydro-3-Hydroxy-4-S-Glutathionyl Bromobenzene Glutathione-Lyase (Epoxide-Forming), EC 2.5.1.18
   Bromobenzene-3,4-oxide + GSH <-> 3,4-Dihydro-3-hydroxy-4-S-glutathionyl bromobenzene  (cytosol)
   Genes: hiw:NTHI477_01139 or cmp:Cha6605_2176

17. 1-Nitro-5-Glutathionyl-6-Hydroxy-5,6-Dihydronaphthalene Glutathione-Lyase (Epoxide-Forming), EC 2.5.1.18
   GSH + 1-Nitronaphthalene-5,6-oxide <-> 1-Nitro-5-glutathionyl-6-hydroxy-5,6-dihydronaphthalene  (cytosol)
   Genes: hiw:NTHI477_01139 or cmp:Cha6605_2176

18. (1R)-Hydroxy-(2R)-Glutathionyl-1,2-Dihydronaphthalene Glutathione-Lyase (Epoxide-Forming), EC 2.5.1.18
   (1R,2S)-Naphthalene epoxide + GSH <-> (1R)-Hydroxy-(2R)-glutathionyl-1,2-dihydronaphthalene  (cytosol)
   Genes: hiw:NTHI477_01139 or cmp:Cha6605_2176

19. 1-Nitro-7-Glutathionyl-8-Hydroxy-7,8-Dihydronaphthalene Glutathione-Lyase (Epoxide-Forming), EC 2.5.1.18
   GSH + 1-Nitronaphthalene-7,8-oxide <-> 1-Nitro-7-glutathionyl-8-hydroxy-7,8-dihydronaphthalene  (cytosol)
   Genes: hiw:NTHI477_01139 or cmp:Cha6605_2176

20. Trichloroethanol:NAD+ oxidoreductase, EC 1.1.1.1
   Chloral hydrate + NADH + H+ <-> Trichloroethanol + H2O + NAD  (cytosol)
   Genes: hiw:NTHI477_01216

Subsystem: Metabolism of xenobiotics by cytochrome P450